AGORA2 Bacillus amyloliquefaciens XH7: Glycerophospholipid metabolism (part 2 of 2)
Organism: Bacillus amyloliquefaciens XH7
181 reactions and 30 genes.

- 1,2-Dianteisoheptadecanoyl-sn-glycerol + ATP => ADP + H+ + 1,2-dianteisoheptadecanoyl-sn-glycerol 3-phosphate (14-methyl-hexadecanoyl, anteiso-C17) in the cytosol. anteisoheptadecanoyl-Diacylglycerol kinase (EC 2.7.1.107), encoded by BAXH7_RS12510.
- Glycerol 3-phosphate + H+ + fa1coa,Iso-C14:0 CoA Isotetradecanoyl-CoA => 1-isotetradecanoyl-sn-glycerol 3-phosphate (12-methyl-tridecanoyl, iso-C14) + CoA in the cytosol. isotetradecanoyl-glycerol-3-phosphate O-acyltransferase (EC 2.3.1.15), encoded by BAXH7_RS08935 and BAXH7_RS07830.
- 1-isotetradecanoyl-sn-glycerol 3-phosphate (12-methyl-tridecanoyl, iso-C14) + fa1coa,Iso-C14:0 CoA Isotetradecanoyl-CoA => CoA + H+ + 1,2-diisotetradecanoyl-sn-glycerol 3-phosphate (12-methyl-tridecanoyl, iso-C14) in the cytosol. isotetradecanoyl-1-acylglycerol-3-phosphate O-acyltransferase (EC 2.3.1.51), encoded by BAXH7_RS04540.
- CTP + H+ + 1,2-diisotetradecanoyl-sn-glycerol 3-phosphate (12-methyl-tridecanoyl, iso-C14) => CDP-1,2-diisotetradecanoylglycerol (12-methyl-tridecanoyl, iso-C14) + Diphosphate in the cytosol. isotetradecanoyl-phosphatidate cytidylyltransferase (EC 2.7.7.41), encoded by BAXH7_RS08610.
- CDP-1,2-diisotetradecanoylglycerol (12-methyl-tridecanoyl, iso-C14) + Glycerol 3-phosphate => CMP + H+ + Phosphatidylglycerophosphate (12-methyltridecanoyl, iso-C14) in the cytosol. isotetradecanoyl-CDPdiacylglycerolsn-glycerol-3-phosphate 3-phosphatidyltransferase (EC 2.7.8.5), encoded by BAXH7_RS08420.
- CDP-1,2-diisotetradecanoylglycerol (12-methyl-tridecanoyl, iso-C14) + L-serine => CMP + H+ + Phosphatidylserine (12-methyl-tridecanoyl, iso-C14) in the cytosol. isotetradecanoyl-CDPdiacylglycerol-serine O-phosphatidyltransferase (EC 2.7.8.8), encoded by BAXH7_RS01200.
- H+ + Phosphatidylserine (12-methyl-tridecanoyl, iso-C14) => CO2 + Phosphatidylethanolamine (12-methyl-tridecanoyl, iso-C14) in the cytosol. isotetradecanoyl-phosphatidylserine decarboxylase (EC 4.1.1.65), encoded by BAXH7_RS01210.
- Glycerol 3-phosphate + H+ + fa3coa,Iso-C15:0 CoA Isopentadecanoyl-CoA => 1-isopentadecanoyl-sn-glycerol 3-phosphate (13-methyl-tetradecanoyl, iso-C15) + CoA in the cytosol. isopentadecanoyl-glycerol-3-phosphate O-acyltransferase (EC 2.3.1.15), encoded by BAXH7_RS07830 and BAXH7_RS08935.
- 1-isopentadecanoyl-sn-glycerol 3-phosphate (13-methyl-tetradecanoyl, iso-C15) + fa3coa,Iso-C15:0 CoA Isopentadecanoyl-CoA => CoA + H+ + 1,2-diisopentadecanoyl-sn-glycerol 3-phosphate (13-methyl-tetradecanoyl, iso-C15) in the cytosol. isopentadecanoyl-1-acylglycerol-3-phosphate O-acyltransferase (EC 2.3.1.51), encoded by BAXH7_RS04540.
- CTP + H+ + 1,2-diisopentadecanoyl-sn-glycerol 3-phosphate (13-methyl-tetradecanoyl, iso-C15) => CDP-1,2-diisopentadecanoylglycerol (13-methyl-tetradecanoyl, iso-C15) + Diphosphate in the cytosol. isopentadecanoyl-phosphatidate cytidylyltransferase (EC 2.7.7.41), encoded by BAXH7_RS08610.
- CDP-1,2-diisopentadecanoylglycerol (13-methyl-tetradecanoyl, iso-C15) + Glycerol 3-phosphate => CMP + H+ + Phosphatidylglycerophosphate (13-methyltetradecanoyl, iso-C15) in the cytosol. isopentadecanoyl-CDPdiacylglycerolsn-glycerol-3-phosphate 3-phosphatidyltransferase (EC 2.7.8.5), encoded by BAXH7_RS08420.
- CDP-1,2-diisopentadecanoylglycerol (13-methyl-tetradecanoyl, iso-C15) + L-serine => CMP + H+ + Phosphatidylserine (13-methyl-tetradecanoyl, iso-C15) in the cytosol. isopentadecanoyl-CDPdiacylglycerol-serine O-phosphatidyltransferase (EC 2.7.8.8), encoded by BAXH7_RS01200.
- H+ + Phosphatidylserine (13-methyl-tetradecanoyl, iso-C15) => CO2 + Phosphatidylethanolamine (13-methyl-tetradecanoyl, iso-C15) in the cytosol. isopentadecanoyl-phosphatidylserine decarboxylase (EC 4.1.1.65), encoded by BAXH7_RS01210.
- Glycerol 3-phosphate + H+ + fa6coa,Iso-C16:0 CoA Isohexadecanoyl-CoA => 1-isohexadecanoyl-sn-glycerol 3-phosphate (14-methyl-pentadecanoyl, iso-C16) + CoA in the cytosol. isohexadecanoyl-glycerol-3-phosphate O-acyltransferase (EC 2.3.1.15), encoded by BAXH7_RS08935 and BAXH7_RS07830.
- 1-isohexadecanoyl-sn-glycerol 3-phosphate (14-methyl-pentadecanoyl, iso-C16) + fa6coa,Iso-C16:0 CoA Isohexadecanoyl-CoA => CoA + H+ + 1,2-diisohexadecanoyl-sn-glycerol 3-phosphate (14-methyl-pentadecanoyl, iso-C16) in the cytosol. isohexadecanoyl-1-acylglycerol-3-phosphate O-acyltransferase (EC 2.3.1.51), encoded by BAXH7_RS04540.
- CTP + H+ + 1,2-diisohexadecanoyl-sn-glycerol 3-phosphate (14-methyl-pentadecanoyl, iso-C16) => CDP-1,2-diisohexadecanoylglycerol (14-methyl-pentadecanoyl, iso-C16) + Diphosphate in the cytosol. isohexadecanoyl-phosphatidate cytidylyltransferase (EC 2.7.7.41), encoded by BAXH7_RS08610.
- CDP-1,2-diisohexadecanoylglycerol (14-methyl-pentadecanoyl, iso-C16) + Glycerol 3-phosphate => CMP + H+ + Phosphatidylglycerophosphate (14-methylpentadecanoyl, iso-C16) in the cytosol. isohexadecanoyl-CDPdiacylglycerolsn-glycerol-3-phosphate 3-phosphatidyltransferase (EC 2.7.8.5), encoded by BAXH7_RS08420.
- CDP-1,2-diisohexadecanoylglycerol (14-methyl-pentadecanoyl, iso-C16) + L-serine => CMP + H+ + Phosphatidylserine (14-methyl-pentadecanoyl, iso-C16) in the cytosol. isohexadecanoyl-CDPdiacylglycerol-serine O-phosphatidyltransferase (EC 2.7.8.8), encoded by BAXH7_RS01200.
- H+ + Phosphatidylserine (14-methyl-pentadecanoyl, iso-C16) => CO2 + Phosphatidylethanolamine (14-methyl-pentadecanoyl, iso-C16) in the cytosol. isohexadecanoyl-phosphatidylserine decarboxylase (EC 4.1.1.65), encoded by BAXH7_RS01210.
- Glycerol 3-phosphate + fa11coa, Iso-C17:0 CoA Isoheptadecanoyl-CoA => 1-isoheptadecanoyl-sn-glycerol 3-phosphate (15-methyl-hexadecanoyl, iso-C17) + CoA in the cytosol. isoheptadecanoyl-glycerol-3-phosphate O-acyltransferase (EC 2.3.1.15), encoded by BAXH7_RS07830 and BAXH7_RS08935.
- 1-isoheptadecanoyl-sn-glycerol 3-phosphate (15-methyl-hexadecanoyl, iso-C17) + fa11coa, Iso-C17:0 CoA Isoheptadecanoyl-CoA => CoA + 1,2-diisoheptadecanoyl-sn-glycerol 3-phosphate (15-methyl-hexadecanoyl, iso-C17) in the cytosol. isoheptadecanoyl-1-acylglycerol-3-phosphate O-acyltransferase (EC 2.3.1.51), encoded by BAXH7_RS04540.
- CTP + H+ + 1,2-diisoheptadecanoyl-sn-glycerol 3-phosphate (15-methyl-hexadecanoyl, iso-C17) => CDP-1,2-diisoheptadecanoylglycerol (15-methyl-hexadecanoyl, iso-C17) + Diphosphate in the cytosol. isoheptadecanoyl-phosphatidate cytidylyltransferase (EC 2.7.7.41), encoded by BAXH7_RS08610.
- CDP-1,2-diisoheptadecanoylglycerol (15-methyl-hexadecanoyl, iso-C17) + Glycerol 3-phosphate => CMP + H+ + Phosphatidylglycerophosphate (15-methyl-hexadecanoyl, iso-C17) in the cytosol. isoheptadecanoyl-CDPdiacylglycerolsn-glycerol-3-phosphate 3-phosphatidyltransferase (EC 2.7.8.5), encoded by BAXH7_RS08420.
- H2O + Phosphatidylglycerophosphate (15-methyl-hexadecanoyl, iso-C17) => Phosphatidylglycerol (15-methyl-hexadecanoyl, iso-C17) + phosphate in the cytosol. isoheptadecanoyl-Phosphatidylglycerophosphate phosphohydrolase (EC 3.1.3.27), no gene assigned.
- CDP-1,2-diisoheptadecanoylglycerol (15-methyl-hexadecanoyl, iso-C17) + L-serine => CMP + H+ + Phosphatidylserine (15-methyl-hexadecanoyl, iso-C17) in the cytosol. isoheptadecanoyl-CDPdiacylglycerol-serine O-phosphatidyltransferase (EC 2.7.8.8), encoded by BAXH7_RS01200.
- H+ + Phosphatidylserine (15-methyl-hexadecanoyl, iso-C17) => CO2 + Phosphatidylethanolamine (15-methyl-hexadecanoyl, iso-C17) in the cytosol. isoheptadecanoyl-phosphatidylserine decarboxylase (EC 4.1.1.65), encoded by BAXH7_RS01210.
- H2O + 1,2-diisoheptadecanoyl-sn-glycerol 3-phosphate (15-methyl-hexadecanoyl, iso-C17) => 1,2-Diisoheptadecanoyl-sn-glycerol + phosphate in the cytosol. isoheptadecanoyl-phosphatidic acid phosphatase (EC 3.1.3.4), no gene assigned.
- 1,2-Diisoheptadecanoyl-sn-glycerol + ATP => ADP + H+ + 1,2-diisoheptadecanoyl-sn-glycerol 3-phosphate (15-methyl-hexadecanoyl, iso-C17) in the cytosol. isoheptadecanoyl-Diacylglycerol kinase (EC 2.7.1.107), encoded by BAXH7_RS12510.
- CTP + Glycerol 3-phosphate + H+ => CDPglycerol + Diphosphate in the cytosol. glycerol-3-phosphate cytidylyltransferase (EC 2.7.7.39), encoded by BAXH7_RS17500.
- Glycerol 3-phosphate + NAD+ <=> Dihydroxyacetone phosphate + H+ + NADH in the cytosol. Glycerol-3-Phosphate Dehydrogenase (NAD) (EC 1.1.1.94), encoded by BAXH7_RS05560.
- Dihydroxyacetone phosphate + H2O => glycerone + phosphate in the cytosol. Alkaline Phosphatase (EC 3.1.3.1), encoded by BAXH7_RS04490.
- Glycerol 3-phosphate + NADP+ => Dihydroxyacetone phosphate + H+ + NADPH in the cytosol. glycerol-3-phosphate dehydrogenase (NADP) (EC 1.1.1.94), encoded by BAXH7_RS05560.
- Glycerol 3-phosphate + Ubiquinone-8 => Dihydroxyacetone phosphate + Ubiquinol-8 in the cytosol. glycerol-3-phosphate dehydrogenase (ubiquinone-8) (EC 1.1.99.5), encoded by BAXH7_RS04435.
- Glycerol 3-phosphate + Menaquinone 8 => Dihydroxyacetone phosphate + Menaquinol 8 in the cytosol. glycerol-3-phosphate dehydrogenase (menaquinone-8) (EC 1.1.99.5), encoded by BAXH7_RS04435.
- 2-Demethylmenaquinone 8 + Glycerol 3-phosphate => 2-Demethylmenaquinol 8 + Dihydroxyacetone phosphate in the cytosol. glycerol-3-phosphate dehydrogenase (demethylmenaquinone-8) (EC 1.1.99.5), encoded by BAXH7_RS04435.
- FAD + Glycerol 3-phosphate => Dihydroxyacetone phosphate + FADH2 in the cytosol. glycerol 3 phosphate dehydrogenase FAD irreversible, encoded by BAXH7_RS04435.
- CDP-1,2-dioctadecanoylglycerol + L-serine => CMP + H+ + phosphatidylserine (dioctadecanoyl, n-C18:0) in the cytosol. Phosphatidylserine syntase (n-C18:0) (EC 2.7.8.8), encoded by BAXH7_RS01200.
- H+ + phosphatidylserine (dioctadecanoyl, n-C18:0) => CO2 + phosphatidylethanolamine (dioctadecanoyl, n-C18:0) in the cytosol. Phosphatidylserine decarboxylase (n-C18:0) (EC 4.1.1.65), encoded by BAXH7_RS01210.
- 1,2-Dianteisopentadecanoyl-sn-glycerol + UDPglucose <=> H+ + Monoglucosyl-1,2 dianteisopentadecanoylglycerol + UDP in the cytosol. anteisopentadecanoyl-UDP-glucosyltransferase (monoglucosyl), encoded by BAXH7_RS06895.
- Monoglucosyl-1,2 dianteisopentadecanoylglycerol + UDPglucose <=> Diglucosyl-1,2 dianteisopentadecanoylglycerol + H+ + UDP in the cytosol. anteisopentadecanoyl-UDP-glucosyltransferase (diglucosyl), encoded by BAXH7_RS06895.
- Acetyl-CoA + H2O + 2,3,4,5-Tetrahydrodipicolinate <=> N Acetyl L 2 amino 6 oxopimelate + CoA in the cytosol. apolipoprotein N acyl transferase (EC 2.3.1.-), encoded by BAXH7_RS09765.
- ATP + CoA + Pimelate => AMP + Pimeloyl-CoA + Diphosphate in the cytosol. 6-carboxyhexanoate-CoA ligase (EC 6.2.1.14), encoded by BAXH7_RS07695.
- 1,2-Diacyl-sn-glycerol (didodecanoyl, n-C12:0) + ATP => ADP + H+ + 1,2-didodecanoyl-sn-glycerol 3-phosphate in the cytosol. diacylglycerol kinase (n-C12:0) (EC 2.7.1.107), encoded by BAXH7_RS12510.
- 1,2-Diacyl-sn-glycerol (ditetradecanoyl, n-C14:0) + ATP => ADP + H+ + 1,2-ditetradecanoyl-sn-glycerol 3-phosphate in the cytosol. diacylglycerol kinase (n-C14:0) (EC 2.7.1.107), encoded by BAXH7_RS12510.
- 1,2-Diacyl-sn-glycerol (ditetradec-7-enoyl, n-C14:1) + ATP => ADP + H+ + 1,2-ditetradec-7-enoyl-sn-glycerol 3-phosphate in the cytosol. diacylglycerol kinase (n-C14:1) (EC 2.7.1.107), encoded by BAXH7_RS12510.
- 1,2-Diacyl-sn-glycerol (dihexadecanoyl, n-C16:0) + ATP => ADP + H+ + 1,2-dihexadecanoyl-sn-glycerol 3-phosphate in the cytosol. diacylglycerol kinase (n-C16:0) (EC 2.7.1.107), encoded by BAXH7_RS12510.
- 1,2-Diacyl-sn-glycerol (dihexadec-9-enoyl, n-C16:1) + ATP => ADP + H+ + 1,2-dihexadec-9-enoyl-sn-glycerol 3-phosphate in the cytosol. diacylglycerol kinase (n-C16:1) (EC 2.7.1.107), encoded by BAXH7_RS12510.
- 1,2-Diacyl-sn-glycerol (dioctadecanoyl, n-C18:0) + ATP => ADP + H+ + 1,2-dioctadecanoyl-sn-glycerol 3-phosphate in the cytosol. diacylglycerol kinase (n-C18:0) (EC 2.7.1.107), encoded by BAXH7_RS12510.
- 1,2-Diacyl-sn-glycerol (dioctadec-11-enoyl, n-C18:1) + ATP => ADP + H+ + 1,2-dioctadec-11-enoyl-sn-glycerol 3-phosphate in the cytosol. diacylglycerol kinase (n-C18:1) (EC 2.7.1.107), encoded by BAXH7_RS12510.
- sn-Glycero-3-phosphocholine + H2O => Choline + Glycerol 3-phosphate + H+ in the cytosol. Glycerophosphodiester Phosphodiesterase (Glycerophosphocholine) (EC 3.1.4.2, 3.1.4.46), encoded by (BAXH7_RS06080 or BAXH7_RS11955 or BAXH7_RS04580) or BAXH7_RS01160.
- 1,2-Dianteisopentadecanoyl-sn-glycerol + ATP => ADP + H+ + 1,2-dianteisopentadecanoyl-sn-glycerol 3-phosphate (12-methyl-tetradecanoyl, anteiso-C15) in the cytosol. anteisopentadecanoyl-Diacylglycerol kinase (EC 2.7.1.107), encoded by BAXH7_RS12510.
- 1,2-Diisohexadecanoyl-sn-glycerol + ATP => ADP + H+ + 1,2-diisohexadecanoyl-sn-glycerol 3-phosphate (14-methyl-pentadecanoyl, iso-C16) in the cytosol. isohexadecanoyl-Diacylglycerol kinase (EC 2.7.1.107), encoded by BAXH7_RS12510.
- 1,2-Diisopentadecanoyl-sn-glycerol + ATP => ADP + H+ + 1,2-diisopentadecanoyl-sn-glycerol 3-phosphate (13-methyl-tetradecanoyl, iso-C15) in the cytosol. isopentadecanoyl-Diacylglycerol kinase (EC 2.7.1.107), encoded by BAXH7_RS12510.
- 1,2-Diisotetradecanoyl-sn-glycerol + ATP => ADP + H+ + 1,2-diisotetradecanoyl-sn-glycerol 3-phosphate (12-methyl-tridecanoyl, iso-C14) in the cytosol. isotetradecanoyl-Diacylglycerol kinase (EC 2.7.1.107), encoded by BAXH7_RS12510.
- 1-Acyl-sn-glycero-3-phosphoethanolamine (n-C12:0) + H2O => laurate + sn-Glycero-3-phosphoethanolamine + H+ in the cytosol. Lysophospholipase L1 (2-acylglycerophosphoethanolamine, n-C12:0) (EC 3.1.1.5), encoded by BAXH7_RS14385.
- sn-Glycero-3-phosphoethanolamine + H2O => Ethanolamine + Glycerol 3-phosphate + H+ in the cytosol. Glycerophosphodiester phosphodiesterase (Glycerophosphoethanolamine) (EC 3.1.4.46), encoded by (BAXH7_RS06080 or BAXH7_RS11955 or BAXH7_RS04580) or BAXH7_RS01160.
- 1-Acyl-sn-glycero-3-phosphoethanolamine (n-C14:0) + H2O => sn-Glycero-3-phosphoethanolamine + H+ + tetradecanoate (n-C14:0) in the cytosol. Lysophospholipase L1 (2-acylglycerophosphoethanolamine, n-C14:0) (EC 3.1.1.5), encoded by BAXH7_RS14385.
- 1-Acyl-sn-glycero-3-phosphoethanolamine (n-C14:1) + H2O => sn-Glycero-3-phosphoethanolamine + H+ + tetradecenoate (n-C14:1) in the cytosol. Lysophospholipase L1 (2-acylglycerophosphoethanolamine, n-C14:1) (EC 3.1.1.5), encoded by BAXH7_RS14385.
- 1-Acyl-sn-glycero-3-phosphoethanolamine (n-C16:0) + H2O => sn-Glycero-3-phosphoethanolamine + H+ + Hexadecanoate (n-C16:0) in the cytosol. Lysophospholipase L1 (2-acylglycerophosphoethanolamine, n-C16:0) (EC 3.1.1.5), encoded by BAXH7_RS14385.
- 1-Acyl-sn-glycero-3-phosphoethanolamine (n-C16:1) + H2O => sn-Glycero-3-phosphoethanolamine + H+ + Hexadecenoate (n-C16:1) in the cytosol. Lysophospholipase L1 (2-acylglycerophosphoethanolamine, n-C16:1) (EC 3.1.1.5), encoded by BAXH7_RS14385.
- 1-Acyl-sn-glycero-3-phosphoethanolamine (n-C18:0) + H2O => sn-Glycero-3-phosphoethanolamine + H+ + octadecanoate (n-C18:0) in the cytosol. Lysophospholipase L1 (2-acylglycerophosphoethanolamine, n-C18:0) (EC 3.1.1.5), encoded by BAXH7_RS14385.
- 1-Acyl-sn-glycero-3-phosphoethanolamine (n-C18:1) + H2O => sn-Glycero-3-phosphoethanolamine + H+ + octadecenoate (n-C18:1) in the cytosol. Lysophospholipase L1 (2-acylglycerophosphoethanolamine, n-C18:1) (EC 3.1.1.5), encoded by BAXH7_RS14385.
- 1-Acyl-sn-glycero-3-phosphoglycerol (n-C12:0) + H2O => laurate + Glycerophosphoglycerol + H+ in the cytosol. Lysophospholipase L1 (2-acylglycerophosphoglycerol, n-C12:0) (EC 3.1.1.5), encoded by BAXH7_RS14385.
- Glycerophosphoglycerol + H2O => Glycerol 3-phosphate + Glycerol + H+ in the cytosol. Glycerophosphodiester phosphodiesterase (Glycerophosphoglycerol) (EC 3.1.4.46), encoded by (BAXH7_RS11955 or BAXH7_RS06080 or BAXH7_RS04580) or BAXH7_RS01160.
- 1-Acyl-sn-glycero-3-phosphoglycerol (n-C14:0) + H2O => Glycerophosphoglycerol + H+ + tetradecanoate (n-C14:0) in the cytosol. Lysophospholipase L1 (2-acylglycerophosphoglycerol, n-C14:0) (EC 3.1.1.5), encoded by BAXH7_RS14385.
- 1-Acyl-sn-glycero-3-phosphoglycerol (n-C14:1) + H2O => Glycerophosphoglycerol + H+ + tetradecenoate (n-C14:1) in the cytosol. Lysophospholipase L1 (2-acylglycerophosphoglycerol, n-C14:1) (EC 3.1.1.5), encoded by BAXH7_RS14385.
- 1-Acyl-sn-glycero-3-phosphoglycerol (n-C16:0) + H2O => Glycerophosphoglycerol + H+ + Hexadecanoate (n-C16:0) in the cytosol. Lysophospholipase L1 (2-acylglycerophosphoglycerol, n-C16:0) (EC 3.1.1.5), encoded by BAXH7_RS14385.
- 1-Acyl-sn-glycero-3-phosphoglycerol (n-C16:1) + H2O => Glycerophosphoglycerol + H+ + Hexadecenoate (n-C16:1) in the cytosol. Lysophospholipase L1 (2-acylglycerophosphoglycerol, n-C16:1) (EC 3.1.1.5), encoded by BAXH7_RS14385.
- 1-Acyl-sn-glycero-3-phosphoglycerol (n-C18:0) + H2O => Glycerophosphoglycerol + H+ + octadecanoate (n-C18:0) in the cytosol. Lysophospholipase L1 (2-acylglycerophosphoglycerol, n-C18:0) (EC 3.1.1.5), encoded by BAXH7_RS14385.
- 1-Acyl-sn-glycero-3-phosphoglycerol (n-C18:1) + H2O => Glycerophosphoglycerol + H+ + octadecenoate (n-C18:1) in the cytosol. Lysophospholipase L1 (2-acylglycerophosphoglycerol, n-C18:1) (EC 3.1.1.5), encoded by BAXH7_RS14385.
- 2-dodecanoyl-sn-glycerol 3-phosphate + H2O => laurate + Glycerol 3-phosphate + 2 H+ in the cytosol. Lysophospholipase L2 (2-acylglycerophosphotidate, n-C12:0) (EC 3.1.1.5), encoded by BAXH7_RS14385.
- 2-tetradecanoyl-sn-glycerol 3-phosphate + H2O => Glycerol 3-phosphate + 2 H+ + tetradecanoate (n-C14:0) in the cytosol. Lysophospholipase L2 (2-acylglycerophosphotidate, n-C14:0) (EC 3.1.1.5), encoded by BAXH7_RS14385.
- 2-tetradec-7-enoyl-sn-glycerol 3-phosphate + H2O => Glycerol 3-phosphate + 2 H+ + tetradecenoate (n-C14:1) in the cytosol. Lysophospholipase L2 (2-acylglycerophosphotidate, n-C14:1) (EC 3.1.1.5), encoded by BAXH7_RS14385.
- 2-hexadecanoyl-sn-glycerol 3-phosphate + H2O => Glycerol 3-phosphate + 2 H+ + Hexadecanoate (n-C16:0) in the cytosol. Lysophospholipase L2 (2-acylglycerophosphotidate, n-C16:0) (EC 3.1.1.5), encoded by BAXH7_RS14385.
- 2-hexadec-9-enoyl-sn-glycerol 3-phosphate + H2O => Glycerol 3-phosphate + 2 H+ + Hexadecenoate (n-C16:1) in the cytosol. Lysophospholipase L2 (2-acylglycerophosphotidate, n-C16:1) (EC 3.1.1.5), encoded by BAXH7_RS14385.
- 2-octadecanoyl-sn-glycerol 3-phosphate + H2O => Glycerol 3-phosphate + 2 H+ + octadecanoate (n-C18:0) in the cytosol. Lysophospholipase L2 (2-acylglycerophosphotidate, n-C18:0) (EC 3.1.1.5), encoded by BAXH7_RS14385.
- 2-octadec-11-enoyl-sn-glycerol 3-phosphate + H2O => Glycerol 3-phosphate + 2 H+ + octadecenoate (n-C18:1) in the cytosol. Lysophospholipase L2 (2-acylglycerophosphotidate, n-C18:1) (EC 3.1.1.5), encoded by BAXH7_RS14385.
- 2-Acyl-sn-glycero-3-phosphoethanolamine (n-C12:0) + H2O => laurate + sn-Glycero-3-phosphoethanolamine + H+ in the cytosol. Lysophospholipase L2 (2-acylglycerophosphoethanolamine, n-C12:0) (EC 3.1.1.5), encoded by BAXH7_RS14385.
- 2-Acyl-sn-glycero-3-phosphoethanolamine (n-C14:0) + H2O => sn-Glycero-3-phosphoethanolamine + H+ + tetradecanoate (n-C14:0) in the cytosol. Lysophospholipase L2 (2-acylglycerophosphoethanolamine, n-C14:0) (EC 3.1.1.5), encoded by BAXH7_RS14385.
- 2-Acyl-sn-glycero-3-phosphoethanolamine (n-C14:1) + H2O => sn-Glycero-3-phosphoethanolamine + H+ + tetradecenoate (n-C14:1) in the cytosol. Lysophospholipase L2 (2-acylglycerophosphoethanolamine, n-C14:1) (EC 3.1.1.5), encoded by BAXH7_RS14385.
- 2-Acyl-sn-glycero-3-phosphoethanolamine (n-C16:0) + H2O => sn-Glycero-3-phosphoethanolamine + H+ + Hexadecanoate (n-C16:0) in the cytosol. Lysophospholipase L2 (2-acylglycerophosphoethanolamine, n-C16:0) (EC 3.1.1.5), encoded by BAXH7_RS14385.
- 2-Acyl-sn-glycero-3-phosphoethanolamine (n-C16:1) + H2O => sn-Glycero-3-phosphoethanolamine + H+ + Hexadecenoate (n-C16:1) in the cytosol. Lysophospholipase L2 (2-acylglycerophosphoethanolamine, n-C16:1) (EC 3.1.1.5), encoded by BAXH7_RS14385.
- 2-Acyl-sn-glycero-3-phosphoethanolamine (n-C18:0) + H2O => sn-Glycero-3-phosphoethanolamine + H+ + octadecanoate (n-C18:0) in the cytosol. Lysophospholipase L2 (2-acylglycerophosphoethanolamine, n-C18:0) (EC 3.1.1.5), encoded by BAXH7_RS14385.
- 2-Acyl-sn-glycero-3-phosphoethanolamine (n-C18:1) + H2O => sn-Glycero-3-phosphoethanolamine + H+ + octadecenoate (n-C18:1) in the cytosol. Lysophospholipase L2 (2-acylglycerophosphoethanolamine, n-C18:1) (EC 3.1.1.5), encoded by BAXH7_RS14385.
- 2-Acyl-sn-glycero-3-phosphoglycerol (n-C12:0) + H2O => laurate + Glycerophosphoglycerol + H+ in the cytosol. Lysophospholipase L2 (2-acylglycerophosphoglycerol, n-C12:0) (EC 3.1.1.5), encoded by BAXH7_RS14385.
- 2-Acyl-sn-glycero-3-phosphoglycerol (n-C14:0) + H2O => Glycerophosphoglycerol + H+ + tetradecanoate (n-C14:0) in the cytosol. Lysophospholipase L2 (2-acylglycerophosphoglycerol, n-C14:0) (EC 3.1.1.5), encoded by BAXH7_RS14385.
- 2-Acyl-sn-glycero-3-phosphoglycerol (n-C14:1) + H2O => Glycerophosphoglycerol + H+ + tetradecenoate (n-C14:1) in the cytosol. Lysophospholipase L2 (2-acylglycerophosphoglycerol, n-C14:1) (EC 3.1.1.5), encoded by BAXH7_RS14385.
- 2-Acyl-sn-glycero-3-phosphoglycerol (n-C16:0) + H2O => Glycerophosphoglycerol + H+ + Hexadecanoate (n-C16:0) in the cytosol. Lysophospholipase L2 (2-acylglycerophosphoglycerol, n-C16:0) (EC 3.1.1.5), encoded by BAXH7_RS14385.
- 2-Acyl-sn-glycero-3-phosphoglycerol (n-C16:1) + H2O => Glycerophosphoglycerol + H+ + Hexadecenoate (n-C16:1) in the cytosol. Lysophospholipase L2 (2-acylglycerophosphoglycerol, n-C16:1) (EC 3.1.1.5), encoded by BAXH7_RS14385.
- 2-Acyl-sn-glycero-3-phosphoglycerol (n-C18:0) + H2O => Glycerophosphoglycerol + H+ + octadecanoate (n-C18:0) in the cytosol. Lysophospholipase L2 (2-acylglycerophosphoglycerol, n-C18:0) (EC 3.1.1.5), encoded by BAXH7_RS14385.
- 2-Acyl-sn-glycero-3-phosphoglycerol (n-C18:1) + H2O => Glycerophosphoglycerol + H+ + octadecenoate (n-C18:1) in the cytosol. Lysophospholipase L2 (2-acylglycerophosphoglycerol, n-C18:1) (EC 3.1.1.5), encoded by BAXH7_RS14385.